One subsystem of iBmic (maureencarey/paradigm), a genome-scale metabolic model of an organism or community that the file does not name: 5 reactions.
The model file names no subsystems; reactions are grouped by the subsystem or pathway that their identifiers have in BiGG, VMH, KEGG or MetaCyc, so a group may be only a fragment of its pathway.

1. 2-C-methyl-D-erythritol 4-phosphate cytidylyltransferase, EC 2.7.7.60
   2-C-methyl-D-erythritol 4-phosphate + CTP => 4-(cytidine 5'-diphospho)-2-C-methyl-D-erythritol + Diphosphate  (cytoplasm)

2. 4-hydroxy-3-methylbut-2-en-1-yl diphosphate synthase, EC 1.17.4.3
   2-C-methyl-D-erythritol 2,4-cyclodiphosphate + Protein dithiol => 1-hydroxy-2-methyl-2-(E)-butenyl 4-diphosphate + H2O + H+ + Protein disulfide  (cytoplasm)

3. Geranyl pyrophosphate synthase, chloroplast, EC 2.5.1.1
   Dimethylallyl diphosphate + Isopentenyl diphosphate => Geranyl diphosphate + H+ + Diphosphate  (cytoplasm)

4. Farnesyl pyrophosphate synthase, chloroplast, EC 2.5.1.10
   Geranyl diphosphate + Isopentenyl diphosphate => Farnesyl diphosphate + H+ + Diphosphate  (cytoplasm)

5. Geranylgeranyl diphosphate synthase, EC 2.5.1.29
   Farnesyl diphosphate + Isopentenyl diphosphate => Geranylgeranyl diphosphate + H+ + Diphosphate  (cytoplasm)

Subsystem: Biosynthesis of steroids